AGORA2 Salmonella enterica subsp enterica serovar Agona str 11 A 05: Glycolysis/gluconeogenesis
Organism: Salmonella enterica subsp enterica serovar Agona str 11 A 05
36 reactions and 63 genes.

1. 6-phospho-beta-glucosidase, EC 3.2.1.86
   H2O + Salicin 6-phosphate -> 2-(Hydroxymethyl)phenol + D-Glucose 6-phosphate  (cytosol)
   Genes: WP_001230139.1 or SA11_RS07600 or WP_000078778.1 or WP_001270478.1
   MetaNetX MNXR68225

2. alpha-D-Glucose 6-phosphate ketol-isomerase, EC 5.3.1.9
   D-Glucose 6-phosphate <-> beta-D-glucose 6-phosphate  (cytosol)
   Genes: WP_000790027.1 or SA11_RS21655
   MetaNetX MNXR69084

3. beta-D-Glucose 6-phosphate ketol-isomerase, EC 5.3.1.9
   beta-D-glucose 6-phosphate <-> D-Fructose 6-phosphate  (cytosol)
   Genes: SA11_RS21655 or WP_000790027.1
   MetaNetX MNXR82946

4. Phosphofructokinase, EC 2.7.1.11
   ATP + D-Fructose 6-phosphate -> ADP + D-Fructose 1,6-bisphosphate + H+  (cytosol)
   Genes: 1265643.3.2284_23.peg or 1265643.3.4079_22.peg
   MetaNetX MNXR102507

5. Fructose-Bisphosphate Aldolase, EC 4.1.2.13
   D-Fructose 1,6-bisphosphate <-> Dihydroxyacetone phosphate + Glyceraldehyde 3-phosphate  (cytosol)
   Genes: 1265643.3.148_5.peg or 1265643.3.1535_5.peg or 1265643.3.3823_4.peg
   Rhea 14732; KEGG R01068; MetaNetX MNXR99459

6. Triose-Phosphate Isomerase, EC 5.3.1.1
   Dihydroxyacetone phosphate <-> Glyceraldehyde 3-phosphate  (cytosol)
   Genes: 1265643.3.4155_45.peg
   KEGG R01015; MetaNetX MNXR104918

7. Glyceraldehyde-3-Phosphate Dehydrogenase, EC 1.2.1.12, 1.2.1.59
   Glyceraldehyde 3-phosphate + NAD+ + phosphate <-> 3-Phospho-D-glyceroyl phosphate + H+ + NADH  (cytosol)
   Rhea 10303; KEGG R01061; MetaNetX MNXR100040

8. Acylphosphatase, EC 3.6.1.7
   3-Phospho-D-glyceroyl phosphate + H2O -> 3-Phospho-D-glycerate + H+ + phosphate  (cytosol)
   Genes: SA11_RS22330
   KEGG R01515; MetaNetX MNXR95410

9. Phosphoglycerate Kinase, EC 2.7.2.3
   3-Phospho-D-glycerate + ATP <-> 3-Phospho-D-glyceroyl phosphate + ADP  (cytosol)
   Genes: 1265643.3.147_30.peg
   Rhea 14804; KEGG R01512; MetaNetX MNXR102538

10. Diphosphoglyceromutase, EC 5.4.2.4
   3-Phospho-D-glyceroyl phosphate <-> 2,3-bisphosphonato-D-glycerate(5-) + H+  (cytosol)
   Genes: SA11_RS23660 or WP_001103634.1 or SA11_RS23765
   MetaNetX MNXR97765

11. Phosphoglycerate Mutase, EC 5.4.2.1, 5.4.2.11, 5.4.2.12
   D-Glycerate 2-phosphate <-> 3-Phospho-D-glycerate  (cytosol)
   Genes: 1265643.3.1620_34.peg or 1265643.3.2395_33.peg or 1265643.3.4447_33.peg
   Rhea 15904; KEGG R01518; MetaNetX MNXR102547

12. Fructose-Bisphosphatase, EC 3.1.3.11
   D-Fructose 1,6-bisphosphate + H2O -> D-Fructose 6-phosphate + phosphate  (cytosol)
   Genes: 1265643.3.1298_8.peg or 1265643.3.4151_10.peg
   MetaNetX MNXR99465

13. Glucose-6-Phosphate Isomerase, EC 5.3.1.9
   D-Glucose 6-phosphate <-> D-Fructose 6-phosphate  (cytosol)
   Genes: 1265643.3.3290_27.peg
   MetaNetX MNXR102535

14. Phosphoglucomutase, EC 5.4.2.2, 5.4.2.5, 5.4.2.8
   D-Glucose 1-phosphate <-> D-Glucose 6-phosphate  (cytosol)
   Genes: SA11_RS09785
   KEGG R08639; MetaNetX MNXR102548

15. Salicin 6 phosphate glucohydrolase, EC 3.2.1.86
   H2O + Salicin 6-phosphate -> 2-(Hydroxymethyl)phenol + beta-D-glucose 6-phosphate  (cytosol)
   Genes: (WP_001230139.1 or SA11_RS07600 or WP_001270478.1 or WP_000078778.1) or (SA11_RS07600 or WP_001230139.1 or WP_001270478.1 or WP_000078778.1)
   MetaNetX MNXR54928

16. Arbutin 6-phosphate glucohydrolase, EC 3.2.1.86
   Arbutin 6-phosphate + H2O -> D-Glucose 6-phosphate + Hydroquinone  (cytosol)
   Genes: WP_000078778.1 or WP_001270478.1 or WP_001230139.1 or SA11_RS07600
   MetaNetX MNXR80352

17. Arbutin 6-phosphate glucohydrolase, EC 3.2.1.86
   Arbutin 6-phosphate + H2O -> beta-D-glucose 6-phosphate + Hydroquinone  (cytosol)
   Genes: (WP_001270478.1 or WP_000078778.1 or SA11_RS07600 or WP_001230139.1) or (WP_001270478.1 or WP_000078778.1 or SA11_RS07600 or WP_001230139.1)
   MetaNetX MNXR79708

18. alcohol dehydrogenase (ethanol), EC 1.1.1.1, 1.1.1.71
   Ethanol + NAD+ <-> Acetaldehyde + H+ + NADH  (cytosol)
   Genes: (SA11_RS21000 or SA11_RS12340 or SA11_RS20090 or WP_000152567.1 or WP_000864936.1) or (WP_000864936.1 or WP_000152567.1 or SA11_RS21000 or SA11_RS12340 or SA11_RS20090)
   Rhea 25293; KEGG R00754; MetaNetX MNXR95725

19. Aldehyde Dehydrogenase (Acetaldehyde, NAD), EC 1.2.1.3, 1.2.1.5
   Acetaldehyde + H2O + NAD+ -> Acetate + 2 H+ + NADH  (cytosol)
   Genes: WP_000183988.1 or SA11_RS07225 or WP_000153505.1 or WP_001075642.1 or WP_000985847.1 or WP_001097674.1
   Rhea 25297; KEGG R00710; MetaNetX MNXR95749

20. Acetyl Coenzyme A Synthetase, EC 6.2.1.1
   Acetate + ATP + CoA -> Acetyl-CoA + AMP + Diphosphate  (cytosol)
   Genes: SA11_RS21400 or WP_000083877.1
   Rhea 23179; KEGG R00235; MetaNetX MNXR95413

21. Thiamin diphosphate carboxylase
   Acetaldehyde + Thiamine diphosphate <-> Hydroxy ethyl Thiamin diphosphate  (cytosol)
   Genes: SA11_RS09145 or SA11_RS09145
   MetaNetX MNXR73687

22. aldehyde dehydrogenase D glyceraldehyde NAD
   D-Glyceraldehyde + H2O + NAD+ -> D-glycerate + 2 H+ + NADH  (cytosol)
   Genes: WP_000985847.1 or WP_001075642.1 or WP_000153505.1 or WP_001097674.1 or WP_000183988.1 or SA11_RS07225

23. 6-phospho-beta-glucosidase, EC 3.2.1.86
   6-Phospho-beta-D-glucosyl-(1,4)-D-glucose + H2O -> D-Glucose 6-phosphate + D-glucose  (cytosol)
   Genes: (WP_000078778.1 or WP_001270478.1 or SA11_RS07600 or WP_001230139.1) or (WP_001230139.1 or SA11_RS07600 or WP_000078778.1 or WP_001270478.1)
   MetaNetX MNXR93692

24. aldose 1-epimerase (glucose), reversible, EC 5.1.3.3
   beta D-glucose <-> D-glucose  (cytosol)
   Genes: (WP_000555579.1 or SA11_RS26770) or SA11_RS26755
   MetaNetX MNXR93728

25. Hexokinase (D-Glucose:ATP), EC 2.7.1.1, 2.7.1.2
   ATP + D-glucose -> ADP + D-Glucose 6-phosphate + H+  (cytosol)
   Genes: WP_000170380.1 or SA11_RS09155
   Rhea 17828; KEGG R00299; MetaNetX MNXR100612

26. Enolase, EC 4.2.1.11
   D-Glycerate 2-phosphate <-> H2O + Phosphoenolpyruvate  (cytosol)
   Genes: 1265643.3.283_3.peg
   Rhea 10167; KEGG R00658; MetaNetX MNXR97932

27. Pyruvate Kinase, EC 2.7.1.40
   ADP + H+ + Phosphoenolpyruvate -> ATP + Pyruvate  (cytosol)
   Genes: 1265643.3.1174_36.peg or 1265643.3.2796_36.peg
   Rhea 18160; KEGG R00200; MetaNetX MNXR103371

28. L-Lactate Dehydrogenase, EC 1.1.1.27
   L-lactate + NAD+ <-> H+ + NADH + Pyruvate  (cytosol)
   Genes: SA11_RS14195 or SA11_RS14195
   Rhea 23447; KEGG R00703; MetaNetX MNXR101040

29. phosphoenolpyruvate synthase, EC 2.7.9.2
   ATP + H2O + Pyruvate -> AMP + 2 H+ + Phosphoenolpyruvate + phosphate  (cytosol)
   Genes: SA11_RS12260 or WP_000069335.1
   MetaNetX MNXR4414

30. fructose-1-phosphate kinase, EC 2.7.1.56
   ATP + D-Fructose 1-phosphate -> ADP + D-Fructose 1,6-bisphosphate + H+  (cytosol)
   Genes: (unknown gene and (WP_000091249.1 or SA11_RS24300)) or (SA11_RS26765 or WP_001049357.1)
   MetaNetX MNXR2301

31. Glucose-1-phosphatase, irreversible
   D-Glucose 1-phosphate + H2O -> D-glucose + phosphate  (cytosol)
   Genes: SA11_RS22475 or WP_000965695.1

32. glucose-1-phosphate adenylyltransferase, EC 2.7.7.27
   ATP + D-Glucose 1-phosphate + H+ -> ADP alpha-D-glucoside(2-) + Diphosphate  (cytosol)
   Genes: unknown gene and (WP_000253994.1 or SA11_RS14955)
   MetaNetX MNXR33815

33. ATPD-glucose 6-phosphotransferase, EC 2.7.1.1
   ATP + beta D-glucose -> ADP + beta-D-glucose 6-phosphate + H+  (cytosol)
   Genes: WP_000170380.1 or SA11_RS09155
   MetaNetX MNXR5673

34. pyruvate dehydrogenase (dihydrolipoamide dehydrogenase), EC 1.8.1.4
   dihydrolipoamide + NAD+ -> H+ + lipoamide + NADH  (cytosol)
   Genes: SA11_RS10545 or WP_000972961.1
   MetaNetX MNXR55548

35. 3-Phospho-D-erythronate hydro-lyase
   3-Phospho-D-erythronate <-> H2O + Phosphoenol-4-deoxy-3-tetrulosonate  (cytosol)
   Genes: WP_001255553.1 or SA11_RS09645

36. Phosphofructokinase, EC 2.7.1.11
   ATP + D-Tagatose 6-phosphate -> ADP + H+ + D-Tagatose 1,6-biphosphate  (cytosol)
   Genes: ((SA11_RS24300 or WP_000091249.1) and unknown gene) or SA11_RS25105 or WP_000988257.1 or (WP_001049357.1 or SA11_RS26765)
   MetaNetX MNXR4173